A KEGG organism pathway
Organism: Salmonella enterica subsp. enterica serovar Enteritidis P125109 (Prokaryotes > Bacteria > Enterobacteria > Salmonella)
Genes are placed on KEGG's reference pathway by orthology. The organism may not use every step.

[Reaction sequence 1 (genes listed for only part of it)]
1. Tetrahydrofolate <=> 5,10-Methylenetetrahydrofolate. 5,10-Methylenetetrahydrofolate + Glycine + H2O <=> Tetrahydrofolate + L-Serine (R00945, EC 2.1.2.1). Catalysed by glycine hydroxymethyltransferase: glyA (SEN2535), SEN3896.
2. 5,10-Methylenetetrahydrofolate <=> 5,10-Methenyltetrahydrofolate. 5,10-Methylenetetrahydrofolate + NADP+ <=> 5,10-Methenyltetrahydrofolate + NADPH (R01220, EC 1.5.1.5). Catalysed by methylenetetrahydrofolate dehydrogenase (NADP+) / methenyltetrahydrofolate cyclohydrolase: folD (SEN0523).
3. 5,10-Methenyltetrahydrofolate <=> 10-Formyltetrahydrofolate. 5,10-Methenyltetrahydrofolate + H2O <=> 10-Formyltetrahydrofolate + H+ (R01655, EC 3.5.4.9). Catalysed by methylenetetrahydrofolate dehydrogenase (NADP+) / methenyltetrahydrofolate cyclohydrolase: folD.
4. 10-Formyltetrahydrofolate <=> Tetrahydrofolate. Reaction R00943. No gene is listed for this step.

[Further reactions]
5-Methyltetrahydrofolate <=> Tetrahydrofolate. 5-Methyltetrahydrofolate + L-Homocysteine <=> Tetrahydrofolate + L-Methionine (R00946, EC 2.1.1.13). Catalysed by 5-methyltetrahydrofolate--homocysteine methyltransferase: metH (SEN3970).
Tetrahydrofolate <=> 5,10-Methylenetetrahydrofolate. [Protein]-S8-aminomethyldihydrolipoyllysine + Tetrahydrofolate <=> Dihydrolipoylprotein + 5,10-Methylenetetrahydrofolate + Ammonia (R04125, EC 2.1.2.10). Catalysed by glycine cleavage system T protein (aminomethyltransferase): gcvT (SEN2898).
5,10-Methylenetetrahydrofolate <=> Dihydrofolate. dUMP + 5,10-Methylenetetrahydrofolate <=> Dihydrofolate + dTMP (R02101, EC 2.1.1.45). Catalysed by thymidylate synthase: thyA (SEN2843).
Dihydrofolate <=> Tetrahydrofolate. Tetrahydrofolate + NAD+ <=> Dihydrofolate + NADH + H+ (R00936, EC 1.5.1.3). Catalysed by dihydrofolate reductase: folA (SEN0089).
Dihydrofolate <=> Tetrahydrofolate. Tetrahydrofolate + NADP+ <=> Dihydrofolate + NADPH + H+ (R00939, EC 1.5.1.3). Catalysed by dihydrofolate reductase: folA.
5,10-Methylenetetrahydrofolate => 5-Methyltetrahydrofolate. 5-Methyltetrahydrofolate + NAD+ <=> 5,10-Methylenetetrahydrofolate + NADH + H+ (R07168, EC 1.5.1.54). Catalysed by methylenetetrahydrofolate reductase (NADH): metF (SEN3899).
5,10-Methenyltetrahydrofolate => Folinic acid. Folinic acid <=> 5,10-Methenyltetrahydrofolate + H2O (R02300, EC 2.1.2.10). Catalysed by glycine cleavage system T protein (aminomethyltransferase): gcvT.
Folinic acid => 5,10-Methenyltetrahydrofolate. ATP + Folinic acid + H+ <=> ADP + Orthophosphate + 5,10-Methenyltetrahydrofolate (R02301, EC 6.3.3.2). Catalysed by 5-formyltetrahydrofolate cyclo-ligase: ygfA (SEN2904).
5,10-Methenyltetrahydrofolate => Tetrahydrofolate. 5'-Phosphoribosylglycinamide + 5,10-Methenyltetrahydrofolate + H2O <=> 5'-Phosphoribosyl-N-formylglycinamide + Tetrahydrofolate (R04326, EC 2.1.2.2). Catalysed by phosphoribosylglycinamide formyltransferase 1: purN (SEN2481).
10-Formyltetrahydrofolate => Tetrahydrofolate. 10-Formyltetrahydrofolate + H2O <=> Formate + Tetrahydrofolate (R00944, EC 3.5.1.10). Catalysed by formyltetrahydrofolate deformylase: purU (SEN1280).
10-Formyltetrahydrofolate => Tetrahydrofolate. L-Methionyl-tRNA + 10-Formyltetrahydrofolate <=> Tetrahydrofolate + N-Formylmethionyl-tRNA (R03940, EC 2.1.2.9). Catalysed by methionyl-tRNA formyltransferase: fmt (SEN3235).
10-Formyltetrahydrofolate <=> Tetrahydrofolate. 10-Formyltetrahydrofolate + 5'-Phosphoribosylglycinamide <=> Tetrahydrofolate + 5'-Phosphoribosyl-N-formylglycinamide (R04325, EC 2.1.2.2). Catalysed by phosphoribosylglycinamide formyltransferase 1: purN.
10-Formyltetrahydrofolate <=> Tetrahydrofolate. 10-Formyltetrahydrofolate + 1-(5'-Phosphoribosyl)-5-amino-4-imidazolecarboxamide <=> Tetrahydrofolate + 1-(5'-Phosphoribosyl)-5-formamido-4-imidazolecarboxamide (R04560, EC 2.1.2.3). Catalysed by phosphoribosylaminoimidazolecarboxamide formyltransferase / IMP cyclohydrolase: purH (SEN3962).
Folate => Tetrahydrofolate. Tetrahydrofolate + 2 NAD+ <=> Folate + 2 NADH + 2 H+ (R00937, EC 1.5.1.3). Catalysed by dihydrofolate reductase: folA.
Folate => Tetrahydrofolate. Tetrahydrofolate + 2 NADP+ <=> Folate + 2 NADPH + 2 H+ (R00940, EC 1.5.1.3). Catalysed by dihydrofolate reductase: folA.
Folate <=> Dihydrofolate. Dihydrofolate + NAD+ <=> Folate + NADH + H+ (R02235, EC 1.5.1.3). Catalysed by dihydrofolate reductase: folA.
Folate <=> Dihydrofolate. Dihydrofolate + NADP+ <=> Folate + NADPH + H+ (R02236, EC 1.5.1.3). Catalysed by dihydrofolate reductase: folA.

Name of this pathway: One carbon pool by folate - Salmonella enterica subsp. enterica serovar Enteritidis P125109
KEGG pathway set00670
Class: Metabolism > Metabolism of cofactors and vitamins

[Modules complete in this genome]
Tetrahydrofolate biosynthesis, GTP => THF (M00126)
Glycine cleavage system (M00621)
